One subsystem of AGORA2 Enterococcus faecalis TX0860, a genome-scale metabolic model of Enterococcus faecalis TX0860, version 2.01: 3 reactions and 7 genes.

1. Biotin-amide amidohydrolase
   Biotin amide + H2O <-> Biotin + Ammonium  (cytosol)
   Genes: HMPREF9515_RS15965 or HMPREF9515_RS17840

2. biotin-carboxyl-carrier-protein:carbon-dioxide ligase (ADP-forming)
   Holocarboxylase (biotin covalent bound to Lys residue of apoC) + ATP + Bicarbonate -> ADP + Carboxybiotin-carboxyl-carrier protein + H+ + phosphate  (cytosol)
   Genes: (unknown gene and HMPREF9515_RS15735 and HMPREF9515_RS11520 and HMPREF9515_RS11510) or (WP_002404278.1 or WP_002382795.1)

3. Biotinidase (Biotin), EC 3.5.1.12
   Biocytin + H2O -> Biotin + L-lysine  (cytosol)
   Genes: HMPREF9515_RS15965 or HMPREF9515_RS17840

Subsystem: Biotin metabolism